limonene degradation IV (anaerobic) in an organism or community that the file does not name
Subsystem of BO (cumbof/muODE), a genome-scale metabolic model of an organism or community that the file does not name. It holds 25 reactions.

- H2O + NADP + 2,5-Dioxopentanoate <=> 2 H+ + NADPH + 2-Oxoglutarate in the cytosol. 2,5-dioxopentanoate:NADP+ 5-oxidoreductase (EC 1.2.1.3), no gene assigned.
- H2O + NAD + Acetaldehyde => 2 H+ + NADH + Acetate in the cytosol. Acetaldehyde:NAD+ oxidoreductase (EC 1.2.1.3), no gene assigned.
- 2 H+ + NADH + beta-Alanine <=> H2O + NAD + 3-Aminopropanal in the cytosol. 3-aminopropanal:NAD+ oxidoreductase (EC 1.2.1.3), no gene assigned.
- H2O + NAD + D-Glyceraldehyde => 2 H+ + NADH + Glycerate in the cytosol. D-Glyceraldehyde:NAD+ oxidoreductase (EC 1.2.1.3), no gene assigned.
- H2O + NADP + 4-Aminobutanal => 2 H+ + NADPH + GABA in the cytosol. 4-Aminobutyraldehyde:NAD+ oxidoreductase (EC 1.2.1.3), no gene assigned.
- H2O + NAD + 4-Aminobutanal => 2 H+ + NADH + GABA in the cytosol. 4-aminobutanal:NAD+ 1-oxidoreductase (EC 1.2.1.3), no gene assigned.
- H2O + NAD + Indoleacetaldehyde <=> 2 H+ + NADH + Indoleacetate in the cytosol. Indole-3-acetaldehyde:NAD+ oxidoreductase (EC 1.2.1.3), no gene assigned.
- H2O + NAD + 2-Propyn-1-al <=> 2 H+ + NADH + Propynoate in the cytosol. 2-Propyn-1-al:NAD+ oxidoreductase (EC 1.2.1.3), no gene assigned.
- 2 H2O + NAD + Glucurone => 3 H+ + NADH + D-Glucarate in the cytosol. D-Glucuronolactone:NAD+ oxidoreductase (EC 1.2.1.3), no gene assigned.
- H2O + NAD + 4-Trimethylammoniobutanal <=> 2 H+ + NADH + gamma-butyrobetaine in the cytosol. 4-Trimethylammoniobutanal:NAD+ 1-oxidoreductase (EC 1.2.1.3), no gene assigned.
- H2O + NAD + Protocatechuatealdehyde <=> 2 H+ + NADH + Homoprotocatechuate in the cytosol. 3,4-Dihydroxyphenylacetaldehyde:NAD+ oxidoreductase (EC 1.2.1.3), no gene assigned.
- H2O + NAD + 3-Oxo-2-methylpropanoate <=> 2 H+ + NADH + Methylmalonate in the cytosol. (S)-Methylmalonate semialdehyde:NAD+ oxidoreductase (EC 1.2.1.3), no gene assigned.
- H2O + NAD + Imidazole acetaldehyde <=> 2 H+ + NADH + 4-Imidazoleacetate in the cytosol. Imidazole acetaldehyde:NAD+ oxidoreductase (EC 1.2.1.3), no gene assigned.
- H2O + NAD + 3alpha,7alpha-Dihydroxy-5beta-cholestan-26-al <=> 2 H+ + NADH + 3alpha,7alpha-Dihydroxy-5beta-cholestanate in the cytosol. 3alpha,7alpha-Dihydroxy-5beta-cholestan-26-al:NAD+ oxidoreductase (EC 1.2.1.3), no gene assigned.
- H2O + NAD + 3,4-Dihydroxymandelaldehyde <=> 2 H+ + NADH + Dihydroxymandelic acid in the cytosol. 3,4-Dihydroxymandelaldehyde:NAD+ oxidoreductase (EC 1.2.1.3), no gene assigned.
- H2O + NAD + 3-Methoxy-4-hydroxyphenylglycolaldehyde <=> 2 H+ + NADH + Vanillylmandelic acid in the cytosol. 3-Methoxy-4-hydroxyphenylglycolaldehyde:NAD+ oxidoreductase (EC 1.2.1.3), no gene assigned.
- H2O + NAD + 5-Hydroxyindoleacetaldehyde <=> 2 H+ + NADH + 5-Hydroxyindoleacetate in the cytosol. 5-Hydroxyindoleacetaldehyde:NAD+ oxidoreductase (EC 1.2.1.3), no gene assigned.
- H2O + NAD + N4-Acetylaminobutanal <=> 2 H+ + NADH + 4-Acetamidobutanoate in the cytosol. N4-Acetylaminobutanal:NAD+ oxidoreductase (EC 1.2.1.3), no gene assigned.
- H2O + NAD + 2-Chloroethanal <=> 2 H+ + NADH + Chloroacetic acid in the cytosol. Chloroacetaldehyde:NAD+ oxidoreductase (EC 1.2.1.3), no gene assigned.
- H2O + NAD + Perillaldehyde <=> 2 H+ + NADH + Perillic acid in the cytosol. Aldehyde:NAD+ oxidoreductase (EC 1.2.1.3), no gene assigned.
- H2O + NAD + octanal <=> 2 H+ + NADH + octanoate in the cytosol. 1-octanal dehydrogenase (NAD+) (EC 1.2.1.3), no gene assigned.
- H2O + NAD + 1-Octanal <=> 2 H+ + NADH + octanoate in the cytosol. fatty aldehyde dehydrogenase (EC 1.2.1.3), no gene assigned.
- H2O + NADP + Acetaldehyde => 2 H+ + NADPH + Acetate in the cytosol. aldehyde dehydrogenase, putative / antiquitin, putative (EC 1.2.1.3), no gene assigned.
- H2O + NAD + 3-Butyn-1-al <=> 2 H+ + NADH + 3-Butynoate in the cytosol. 3-Butyn-1-al:NAD+ oxidoreductase (EC 1.2.1.3), no gene assigned.
- H2O + NAD + 2-Oxopropanal => Pyruvate + 2 H+ + NADH in the cytosol. ALDEHYDE DEHYDROGENASE (EC 1.2.1.3), no gene assigned.